AGORA2 Bacteroides sp D1: Drug metabolism (part 2 of 2)
Organism: Bacteroides sp D1
352 reactions and 6 genes.

180. M2 Glucuronide beta-glucuronidase (GMFL_MII_GLC_GLCAASE)
   M2 Glucuronide + H2O => D-glucuronate + Gemfibrozil M2 (Benzyl Alcohol Metabolite) + H+  (cytosol)
   Genes: 556258.5.584_56.peg

181. M2 Glucuronide beta-glucuronidase  extracellular, periplasmatic (GMFL_MII_GLC_GLCAASEepp)
   M2 Glucuronide + H2O => D-glucuronate + Gemfibrozil M2 (Benzyl Alcohol Metabolite) + H+  (periplasm)

182. M1 Glucuronide beta-glucuronidase (GMFL_MI_GLC_GLCAASE)
   M1 Glucuronide + H2O => D-glucuronate + Gemfibrozil M1 (4-Ring Hydroxylated Metabolite) + H+  (cytosol)
   Genes: 556258.5.584_56.peg

183. M1 Glucuronide beta-glucuronidase  extracellular, periplasmatic (GMFL_MI_GLC_GLCAASEepp)
   M1 Glucuronide + H2O => D-glucuronate + Gemfibrozil M1 (4-Ring Hydroxylated Metabolite) + H+  (periplasm)

184. glucuronide-thiomethyl-acetaminophen conjugate beta-glucuronidase (GTACMP_GLCAASE)
   glucuronide-thiomethyl-acetaminophen conjugate + H2O => D-glucuronate + thiomethyl-conjugate-acetaminophen  (cytosol)
   Genes: 556258.5.584_56.peg

185. glucuronide-thiomethyl-acetaminophen conjugate beta-glucuronidase  extracellular, periplasmatic (GTACMP_GLCAASEepp)
   glucuronide-thiomethyl-acetaminophen conjugate + H2O => D-glucuronate + thiomethyl-conjugate-acetaminophen  (periplasm)

186. H+/K+ Gastric/Non-Gastric P-ATPase And ABC ATPase, periplasmatic (HKtpp), EC 3.6.3.10, 3.6.3.12
   ATP [cytosol] + H2O [cytosol] + potassium [periplasm] => ADP [cytosol] + H+ [periplasm] + potassium [cytosol] + phosphate [cytosol]

187. Hesperetin 3 7-Diglucuronide beta-glucuronidase (HST_37_DIGLC_GLCAASE)
   H2O + Hesperetin 3,7-Diglucuronide => D-glucuronate + Hesperetin 7-O-Glucuronide (Aglycone Of Hesperidin)  (cytosol)
   Genes: 556258.5.584_56.peg

188. Hesperetin 7-O-Glucuronide (Aglycone Of Hesperidin) beta-glucuronidase (HST_7_GLC_GLCAASE)
   H2O + Hesperetin 7-O-Glucuronide (Aglycone Of Hesperidin) => D-glucuronate + Hesperetin  (cytosol)
   Genes: 556258.5.584_56.peg

189. Hesperetin 3 7-Diglucuronide beta-glucuronidase (HST_37_DIGLC_GLCAASE2)
   H2O + Hesperetin 3,7-Diglucuronide => D-glucuronate + Hesperetin 3-O-Glucuronide (Aglycone Of Hesperidin)  (cytosol)
   Genes: 556258.5.584_56.peg

190. Hesperetin 3-O-Glucuronide (Aglycone Of Hesperidin) beta-glucuronidase (HST_3_GLC_GLCAASE)
   H2O + Hesperetin 3-O-Glucuronide (Aglycone Of Hesperidin) => D-glucuronate + Hesperetin  (cytosol)
   Genes: 556258.5.584_56.peg

191. Hesperetin 3 7-Diglucuronide beta-glucuronidase  extracellular, periplasmatic (HST_37_DIGLC_GLCAASEe2pp)
   H2O + Hesperetin 3,7-Diglucuronide => D-glucuronate + Hesperetin 3-O-Glucuronide (Aglycone Of Hesperidin)  (periplasm)

192. Hesperetin 3-O-Glucuronide (Aglycone Of Hesperidin) beta-glucuronidase  extracellular, periplasmatic (HST_3_GLC_GLCAASEepp)
   H2O + Hesperetin 3-O-Glucuronide (Aglycone Of Hesperidin) => D-glucuronate + Hesperetin  (periplasm)

193. Hesperetin 3 7-Diglucuronide beta-glucuronidase  extracellular, periplasmatic (HST_37_DIGLC_GLCAASEepp)
   H2O + Hesperetin 3,7-Diglucuronide => D-glucuronate + Hesperetin 7-O-Glucuronide (Aglycone Of Hesperidin)  (periplasm)

194. Hesperetin 7-O-Glucuronide (Aglycone Of Hesperidin) beta-glucuronidase  extracellular, periplasmatic (HST_7_GLC_GLCAASEepp)
   H2O + Hesperetin 7-O-Glucuronide (Aglycone Of Hesperidin) => D-glucuronate + Hesperetin  (periplasm)

195. Hesperetin 3-O-Glucuronide 7-Sulfate beta-glucuronidase (HST_3GLC_7S_GLCAASE)
   H2O + Hesperetin 3-O-Glucuronide 7-Sulfate => D-glucuronate + H+ + Hesperetin 7-O-Sulfate  (cytosol)
   Genes: 556258.5.584_56.peg

196. Hesperetin 3-O-Glucuronide 7-Sulfate beta-glucuronidase  extracellular, periplasmatic (HST_3GLC_7S_GLCAASEepp)
   H2O + Hesperetin 3-O-Glucuronide 7-Sulfate => D-glucuronate + H+ + Hesperetin 7-O-Sulfate  (periplasm)

197. Hesperetin 7-O-Glucuronide 3-Sulfate beta-glucuronidase (HST_7GLC_3S_GLCAASE)
   H2O + Hesperetin 7-O-Glucuronide 3-Sulfate => D-glucuronate + H+ + Hesperetin 3-O-Sulfate  (cytosol)
   Genes: 556258.5.584_56.peg

198. Hesperetin 7-O-Glucuronide 3-Sulfate beta-glucuronidase  extracellular, periplasmatic (HST_7GLC_3S_GLCAASEepp)
   H2O + Hesperetin 7-O-Glucuronide 3-Sulfate => D-glucuronate + H+ + Hesperetin 3-O-Sulfate  (periplasm)

199. ibuprofen acyl glucuronide beta-glucuronidase (IBUPGLUC_GLCAASE)
   H2O + ibuprofen acyl glucuronide => D-glucuronate + H+ + ibuprofen-S  (cytosol)
   Genes: 556258.5.584_56.peg

200. ibuprofen acyl glucuronide beta-glucuronidase  extracellular, periplasmatic (IBUPGLUC_GLCAASEepp)
   H2O + ibuprofen acyl glucuronide => D-glucuronate + H+ + ibuprofen-S  (periplasm)

201. Indomethacin Glucuronide beta-glucuronidase (IMN_GLC_GLCAASE)
   H2O + Indomethacin Glucuronide => D-glucuronate + H+ + Indomethacin  (cytosol)
   Genes: 556258.5.584_56.peg

202. Indomethacin Glucuronide beta-glucuronidase  extracellular, periplasmatic (IMN_GLC_GLCAASEepp)
   H2O + Indomethacin Glucuronide => D-glucuronate + H+ + Indomethacin  (periplasm)

203. Indanyl Glucuronide M1 beta-glucuronidase (INV_M1_GLCAASE)
   H2O + Indanyl Glucuronide M1 => D-glucuronate + H+ + Indinavir  (cytosol)
   Genes: 556258.5.584_56.peg

204. Indanyl Glucuronide M1 beta-glucuronidase  extracellular, periplasmatic (INV_M1_GLCAASEepp)
   H2O + Indanyl Glucuronide M1 => D-glucuronate + H+ + Indinavir  (periplasm)

205. Isosorbide 5-Mononitrate 2-Beta-D-Glucuronide beta-glucuronidase (ISOSORBIDE_5MN_GLC_GLCAASE)
   H2O + Isosorbide 5-Mononitrate 2-Beta-D-Glucuronide => D-glucuronate + Isosorbide 5-Mononitrate  (cytosol)
   Genes: 556258.5.584_56.peg

206. Isosorbide 5-Mononitrate 2-Beta-D-Glucuronide beta-glucuronidase  extracellular, periplasmatic (ISOSORBIDE_5MN_GLC_GLCAASEepp)
   H2O + Isosorbide 5-Mononitrate 2-Beta-D-Glucuronide => D-glucuronate + Isosorbide 5-Mononitrate  (periplasm)

207. Ketoprofen Glucuronide beta-glucuronidase (KPROFEN_GLC_GLCAASE)
   H2O + Ketoprofen Glucuronide => D-glucuronate + H+ + Ketoprofen (2-(3-Benzoylphenyl)Propionic Acid)  (cytosol)
   Genes: 556258.5.584_56.peg

208. Ketoprofen Glucuronide beta-glucuronidase  extracellular, periplasmatic (KPROFEN_GLC_GLCAASEepp)
   H2O + Ketoprofen Glucuronide => D-glucuronate + H+ + Ketoprofen (2-(3-Benzoylphenyl)Propionic Acid)  (periplasm)

209. Losartan-N1-glucuronide beta-glucuronidase (LSTN1GLUC_GLCAASE)
   H2O + Losartan-N1-glucuronide => D-glucuronate + H+ + Losartan  (cytosol)
   Genes: 556258.5.584_56.peg

210. Losartan-N1-glucuronide beta-glucuronidase  extracellular, periplasmatic (LSTN1GLUC_GLCAASEepp)
   H2O + Losartan-N1-glucuronide => D-glucuronate + H+ + Losartan  (periplasm)

211. Losartan-M4 (glucuronide derivative) beta-glucuronidase (LSTNM4_GLCAASE)
   H2O + Losartan-M4 (glucuronide derivative) => D-glucuronate + H+ + Losartan-E3174/ losartan-M6  (cytosol)
   Genes: 556258.5.584_56.peg

212. Losartan-M4 (glucuronide derivative) beta-glucuronidase  extracellular, periplasmatic (LSTNM4_GLCAASEepp)
   H2O + Losartan-M4 (glucuronide derivative) => D-glucuronate + H+ + Losartan-E3174/ losartan-M6  (periplasm)

213. Losartan-N2-glucuronide / Losartan-M7 beta-glucuronidase (LSTNM7_GLCAASE)
   H2O + Losartan-N2-glucuronide / Losartan-M7 => D-glucuronate + H+ + Losartan  (cytosol)
   Genes: 556258.5.584_56.peg

214. Losartan-N2-glucuronide / Losartan-M7 beta-glucuronidase  extracellular, periplasmatic (LSTNM7_GLCAASEepp)
   H2O + Losartan-N2-glucuronide / Losartan-M7 => D-glucuronate + H+ + Losartan  (periplasm)

215. Midazolam-glucuronide beta-glucuronidase (MDZGLC_GLCAASE)
   H2O + Midazolam-Glucuronide => D-glucuronate + H+ + Midazolam  (cytosol)
   Genes: 556258.5.584_56.peg

216. Midazolam-glucuronide beta-glucuronidase  extracellular, periplasmatic (MDZGLC_GLCAASEepp)
   H2O + Midazolam-Glucuronide => D-glucuronate + Midazolam  (periplasm)

217. Midazolam Glucuronide beta-glucuronidase (MDZ_GLC_GLCAASE)
   H2O + Midazolam Glucuronide => D-glucuronate + Midazolam  (cytosol)
   Genes: 556258.5.584_56.peg

218. Midazolam Glucuronide beta-glucuronidase  extracellular, periplasmatic (MDZ_GLC_GLCAASEepp)
   H2O + Midazolam Glucuronide => D-glucuronate + Midazolam  (periplasm)

219. Misonidazole Glucuronide beta-glucuronidase (MISO_GLC_GLCAASE)
   H2O + Misonidazole Glucuronide => D-glucuronate + Misonidazole  (cytosol)
   Genes: 556258.5.584_56.peg

220. Misonidazole Glucuronide beta-glucuronidase  extracellular, periplasmatic (MISO_GLC_GLCAASEepp)
   H2O + Misonidazole Glucuronide => D-glucuronate + Misonidazole  (periplasm)

221. Morphine 3-Glucuronide beta-glucuronidase (MRPHN_3GLC_GLCAASE)
   H2O + Morphine 3-Glucuronide => D-glucuronate + H+ + Morphine  (cytosol)
   Genes: 556258.5.584_56.peg

222. Morphine 3-Glucuronide beta-glucuronidase  extracellular, periplasmatic (MRPHN_3GLC_GLCAASEepp)
   H2O + Morphine 3-Glucuronide => D-glucuronate + H+ + Morphine  (periplasm)

223. Morphine 6-Glucuronide beta-glucuronidase (MRPHN_6GLC_GLCAASE)
   H2O + Morphine 6-Glucuronide => D-glucuronate + H+ + Morphine  (cytosol)
   Genes: 556258.5.584_56.peg

224. Morphine 6-Glucuronide beta-glucuronidase  extracellular, periplasmatic (MRPHN_6GLC_GLCAASEepp)
   H2O + Morphine 6-Glucuronide => D-glucuronate + H+ + Morphine  (periplasm)

225. Metronidazole Beta-D-Glucuronide beta-glucuronidase (MTZ_GLC_GLCAASE)
   H2O + Metronidazole Beta-D-Glucuronide => D-glucuronate + Metronidazole  (cytosol)
   Genes: 556258.5.584_56.peg

226. Metronidazole Beta-D-Glucuronide beta-glucuronidase  extracellular, periplasmatic (MTZ_GLC_GLCAASEepp)
   H2O + Metronidazole Beta-D-Glucuronide => D-glucuronate + Metronidazole  (periplasm)

227. Nisoldipine (M5) Glucuronide beta-glucuronidase (NSLDP_M5_GLC_GLCAASE)
   H2O + Nisoldipine (M5) Glucuronide => D-glucuronate + H+ + Nisoldipine (M5)  (cytosol)
   Genes: 556258.5.584_56.peg

228. Nisoldipine (M5) Glucuronide beta-glucuronidase  extracellular, periplasmatic (NSLDP_M5_GLC_GLCAASEepp)
   H2O + Nisoldipine (M5) Glucuronide => D-glucuronate + H+ + Nisoldipine (M5)  (periplasm)

229. Norverapamil Glucuronide beta-glucuronidase (NVERP_GLC_GLCAASE)
   H2O + H+ + Norverapamil Glucuronide => D-glucuronate + Norverapamil  (cytosol)
   Genes: 556258.5.584_56.peg

230. beta-glucuronidase reaction product export Norverapamil, periplasmatic (NVERPtepp)
   Norverapamil [cytosol] => Norverapamil [periplasm]

231. Norverapamil Glucuronide beta-glucuronidase  extracellular, periplasmatic (NVERP_GLC_GLCAASEepp)
   H2O + H+ + Norverapamil Glucuronide => D-glucuronate + Norverapamil  (periplasm)

232. Nitrazepam Microbiota nitroreduction (NZP_NR)
   3 H+ + 3 NADPH + Nitrazepam, Benzalin, Neozepam <=> 7-Amino Nitrozepam + 2 H2O + 3 NADP+  (cytosol)
   Genes: 556258.5.1155.peg or 556258.5.1370.peg

233. N-Hydroxylated Phenacetin Glucuronide beta-glucuronidase (N_OH_PHTN_GLC_GLCAASE)
   N-Hydroxylated Phenacetin Glucuronide + H2O => N-Hydroxylated Phenacetin + D-glucuronate  (cytosol)
   Genes: 556258.5.584_56.peg

234. N-Hydroxylated Phenacetin Glucuronide beta-glucuronidase  extracellular, periplasmatic (N_OH_PHTN_GLC_GLCAASEepp)
   N-Hydroxylated Phenacetin Glucuronide + H2O => N-Hydroxylated Phenacetin + D-glucuronate  (periplasm)

235. O-Desmethylepigalantamine Glucuronide beta-glucuronidase (ODSM_EGLTMN_GLC_GLCAASE)
   H2O + O-Desmethylepigalantamine Glucuronide => D-glucuronate + O-Desmethylepigalantamine  (cytosol)
   Genes: 556258.5.584_56.peg

236. O-Desmethylepigalantamine Glucuronide beta-glucuronidase  extracellular, periplasmatic (ODSM_EGLTMN_GLC_GLCAASEepp)
   H2O + O-Desmethylepigalantamine Glucuronide => D-glucuronate + O-Desmethylepigalantamine  (periplasm)

237. O-Desmethylgalantamine Glucuronide beta-glucuronidase (ODSM_GLTMN_GLC_GLCAASE)
   H2O + O-Desmethylgalantamine Glucuronide => D-glucuronate + O-Desmethylgalantamine  (cytosol)
   Genes: 556258.5.584_56.peg

238. O-Desmethylgalantamine Glucuronide beta-glucuronidase  extracellular, periplasmatic (ODSM_GLTMN_GLC_GLCAASEepp)
   H2O + O-Desmethylgalantamine Glucuronide => D-glucuronate + O-Desmethylgalantamine  (periplasm)

239. Etravarine Monohydroxylated Glucuronide (M7) beta-glucuronidase (OH_ETR_GLC_GLCAASE)
   H2O + Etravarine Monohydroxylated Glucuronide (M7) => D-glucuronate + H+ + Etravarine Monohydroxylated (M1, M2, M3)  (cytosol)
   Genes: 556258.5.584_56.peg

240. Etravarine Monohydroxylated Glucuronide (M7) beta-glucuronidase  extracellular, periplasmatic (OH_ETR_GLC_GLCAASEepp)
   H2O + Etravarine Monohydroxylated Glucuronide (M7) => D-glucuronate + H+ + Etravarine Monohydroxylated (M1, M2, M3)  (periplasm)

241. Phenobarbital O-Glucuronide beta-glucuronidase (OH_PBL_GLC_GLCAASE)
   H2O + Phenobarbital O-Glucuronide => D-glucuronate + P-Hydroxyphenobarbital  (cytosol)
   Genes: 556258.5.584_56.peg

242. Phenobarbital O-Glucuronide beta-glucuronidase  extracellular, periplasmatic (OH_PBL_GLC_GLCAASEepp)
   H2O + Phenobarbital O-Glucuronide => D-glucuronate + P-Hydroxyphenobarbital  (periplasm)

243. 3-(3-Hydroxyphenyl)Propionate Glucuronide beta-glucuronidase (PHPPA_GLC_GLCAASE)
   H2O + 3-(3-Hydroxyphenyl)Propionate Glucuronide => D-glucuronate + p-hydroxyphenylpropionic acid  (cytosol)
   Genes: 556258.5.584_56.peg

244. 3-(3-hydroxyphenyl)propionate glucuronide beta-glucuronidase  extracellular, periplasmatic (PHPPA_GLC_GLCAASEepp)
   H2O + 3-(3-Hydroxyphenyl)Propionate Glucuronide => D-glucuronate + p-hydroxyphenylpropionic acid  (periplasm)

245. Phenacetin Glucuronide beta-glucuronidase (PHTN_GLC_GLCAASE)
   H2O + Phenacetin Glucuronide => N-Hydroxylated Phenacetin + D-glucuronate  (cytosol)
   Genes: 556258.5.584_56.peg

246. Phenacetin Glucuronide beta-glucuronidase  extracellular, periplasmatic (PHTN_GLC_GLCAASEepp)
   H2O + Phenacetin Glucuronide => N-Hydroxylated Phenacetin + D-glucuronate  (periplasm)

247. Probenecid Acyl Beta-D-Glucuronide beta-glucuronidase (PROB_GLC_GLCAASE)
   H2O + Probenecid Acyl Beta-D-Glucuronide => D-glucuronate + H+ + Probenecid  (cytosol)
   Genes: 556258.5.584_56.peg

248. Probenecid Acyl Beta-D-Glucuronide beta-glucuronidase  extracellular, periplasmatic (PROB_GLC_GLCAASEepp)
   H2O + Probenecid Acyl Beta-D-Glucuronide => D-glucuronate + H+ + Probenecid  (periplasm)

249. Prontosil Glucuronide beta-glucuronidase (PRONT_GLC_GLCAASE)
   H2O + Prontosil Glucuronide => D-glucuronate + Prontosil  (cytosol)
   Genes: 556258.5.584_56.peg

250. Prontosil Glucuronide beta-glucuronidase  extracellular, periplasmatic (PRONT_GLC_GLCAASEepp)
   H2O + Prontosil Glucuronide => D-glucuronate + Prontosil  (periplasm)

251. Propranolol Glucuronide beta-glucuronidase (PROPL_GLC_GLCAASE)
   H2O + Propranolol Glucuronide => D-glucuronate + Propranolol  (cytosol)
   Genes: 556258.5.584_56.peg

252. Propranolol Glucuronide beta-glucuronidase  extracellular, periplasmatic (PROPL_GLC_GLCAASEepp)
   H2O + Propranolol Glucuronide => D-glucuronate + Propranolol  (periplasm)

253. Paroxetine Mii Glucuronide beta-glucuronidase (PRX_MII_GLC_GLCAASE)
   H2O + Paroxetine Mii Glucuronide => D-glucuronate + H+ + Paroxetine Mii  (cytosol)
   Genes: 556258.5.584_56.peg

254. Paroxetine Mii Glucuronide beta-glucuronidase  extracellular, periplasmatic (PRX_MII_GLC_GLCAASEepp)
   H2O + Paroxetine Mii Glucuronide => D-glucuronate + H+ + Paroxetine Mii  (periplasm)

255. Paroxetine Mi Glucuronide beta-glucuronidase (PRX_MI_GLC_GLCAASE)
   H2O + Paroxetine Mi Glucuronide => D-glucuronate + H+ + Paroxetine Mi  (cytosol)
   Genes: 556258.5.584_56.peg

256. Paroxetine Mi Glucuronide beta-glucuronidase  extracellular, periplasmatic (PRX_MI_GLC_GLCAASEepp)
   H2O + Paroxetine Mi Glucuronide => D-glucuronate + H+ + Paroxetine Mi  (periplasm)

257. pitavastatin-glucuronide beta-glucuronidase (PTVSTGLUC_GLCAASE)
   2 H2O + pitavastatin-glucuronide => 2 D-glucuronate + 2 H+ + pitavastatin  (cytosol)
   Genes: 556258.5.584_56.peg

258. pitavastatin-glucuronide beta-glucuronidase  extracellular, periplasmatic (PTVSTGLUC_GLCAASEepp)
   2 H2O + pitavastatin-glucuronide => 2 D-glucuronate + 2 H+ + pitavastatin  (periplasm)

259. pravastatin glucuronide beta-glucuronidase (PVSGLUC_GLCAASE)
   H2O + pravastatin glucuronide => D-glucuronate + pravastatin  (cytosol)
   Genes: 556258.5.584_56.peg

260. pravastatin glucuronide beta-glucuronidase  extracellular, periplasmatic (PVSGLUC_GLCAASEepp)
   H2O + pravastatin glucuronide => D-glucuronate + pravastatin  (periplasm)

261. Pyrimidine-Nucleoside Phosphorylase (Brivudine) (PYNP_BRV)
   2 Brivudine + O2 + 2 phosphate => 2 (E)-5-(2-Bromovinyl)Uracil + 2 alpha-D-Ribose 1-phosphate  (cytosol)
   Genes: 556258.5.3843_17.peg

262. Pyrimidine-Nucleoside Phosphorylase (Sorivudine) (PYNP_SRV)
   phosphate + Sorivudine => (E)-5-(2-Bromovinyl)Uracil + alpha-D-Ribose 1-phosphate  (cytosol)
   Genes: 556258.5.3843_17.peg

263. Lactam N-Glucuronide Of R406 beta-glucuronidase (R406_GLC_GLCAASE)
   H2O + Lactam N-Glucuronide Of R406 => D-glucuronate + H+ + R406  (cytosol)
   Genes: 556258.5.584_56.peg

264. Lactam N-Glucuronide Of R406 beta-glucuronidase  extracellular, periplasmatic (R406_GLC_GLCAASEepp)
   H2O + Lactam N-Glucuronide Of R406 => D-glucuronate + H+ + R406  (periplasm)

265. Glucuronide R529 beta-glucuronidase (R529_GLC_GLCAASE)
   H2O + Glucuronide R529 => D-glucuronate + H+ + R529  (cytosol)
   Genes: 556258.5.584_56.peg

266. Glucuronide R529 beta-glucuronidase  extracellular, periplasmatic (R529_GLC_GLCAASEepp)
   H2O + Glucuronide R529 => D-glucuronate + H+ + R529  (periplasm)

267. Regorafenib-glucuronide beta-glucuronidase (REGFNB_GLC_GLCAASE)
   H2O + regorafenib-N-ß-glucuronide => D-glucuronate + H+ + Regorafenib  (cytosol)
   Genes: 556258.5.584_56.peg

268. Regorafenib-glucuronide beta-glucuronidase  extracellular, periplasmatic (REGFNB_GLC_GLCAASEepp)
   H2O + regorafenib-N-ß-glucuronide => D-glucuronate + H+ + Regorafenib  (periplasm)

269. Repaglinide Acyl-Beta-D-Glucuronide beta-glucuronidase (REP_GLC_GLCAASE)
   H2O + Repaglinide Acyl-Beta-D-Glucuronide => D-glucuronate + H+ + Repaglinide  (cytosol)
   Genes: 556258.5.584_56.peg

270. Repaglinide Acyl-Beta-D-Glucuronide beta-glucuronidase  extracellular, periplasmatic (REP_GLC_GLCAASEepp)
   H2O + Repaglinide Acyl-Beta-D-Glucuronide => D-glucuronate + H+ + Repaglinide  (periplasm)

271. SKF 104557 Carbamyl Glucuronide beta-glucuronidase (RPN_104557_CB_GLC_GLCAASE)
   H2O + SKF 104557 Carbamyl Glucuronide => CO2 + D-glucuronate + H+ + SKF 104557 (N-Despropyl Ropinirole)  (cytosol)
   Genes: 556258.5.584_56.peg

272. SKF 104557 Carbamyl Glucuronide beta-glucuronidase  extracellular, periplasmatic (RPN_104557_CB_GLC_GLCAASEepp)
   H2O + SKF 104557 Carbamyl Glucuronide => CO2 + D-glucuronate + H+ + SKF 104557 (N-Despropyl Ropinirole)  (periplasm)

273. SKF 96990 Glucuronide beta-glucuronidase (RPN_96990_GLC_GLCAASE)
   H2O + SKF 96990 Glucuronide => D-glucuronate + SKF 96990  (cytosol)
   Genes: 556258.5.584_56.peg

274. SKF 96990 Glucuronide beta-glucuronidase  extracellular, periplasmatic (RPN_96990_GLC_GLCAASEepp)
   H2O + SKF 96990 Glucuronide => D-glucuronate + SKF 96990  (periplasm)

275. SKF 89124 Glucuronide beta-glucuronidase (RPN_OH_GLC_GLCAASE)
   H2O + SKF 89124 Glucuronide => D-glucuronate + Hydroxy Ropinirole  (cytosol)
   Genes: 556258.5.584_56.peg

276. SKF 89124 Glucuronide beta-glucuronidase  extracellular, periplasmatic (RPN_OH_GLC_GLCAASEepp)
   H2O + SKF 89124 Glucuronide => D-glucuronate + Hydroxy Ropinirole  (periplasm)

277. rosuvastatin-glucuronide beta-glucuronidase (RSVGLUC_GLCAASE)
   2 H2O + rosuvastatin-glucuronide => 2 D-glucuronate + 2 H+ + rosuvastatin  (cytosol)
   Genes: 556258.5.584_56.peg

278. rosuvastatin-glucuronide beta-glucuronidase  extracellular, periplasmatic (RSVGLUC_GLCAASEepp)
   2 H2O + rosuvastatin-glucuronide => 2 D-glucuronate + 2 H+ + rosuvastatin  (periplasm)

279. R-6-Hydroxywarfarin Glucuronate beta-glucuronidase (R_6OH_WARF_GLC_GLCAASE)
   R-6-Hydroxywarfarin Glucuronate + H2O => R-6-Hydroxywarfarin + D-glucuronate + 2 H+  (cytosol)
   Genes: 556258.5.584_56.peg

280. R-6-Hydroxywarfarin Glucuronate beta-glucuronidase  extracellular, periplasmatic (R_6OH_WARF_GLC_GLCAASEepp)
   R-6-Hydroxywarfarin Glucuronate + H2O => R-6-Hydroxywarfarin + D-glucuronate + 2 H+  (periplasm)

281. R-7-Hydroxy Warfarin Glucuronate beta-glucuronidase (R_7OH_WARF_GLC_GLCAASE)
   R-7-Hydroxy Warfarin Glucuronate + H2O => R-7-Hydroxywarfarin + D-glucuronate + 2 H+  (cytosol)
   Genes: 556258.5.584_56.peg

282. R-7-Hydroxy Warfarin Glucuronate beta-glucuronidase  extracellular, periplasmatic (R_7OH_WARF_GLC_GLCAASEepp)
   R-7-Hydroxy Warfarin Glucuronate + H2O => R-7-Hydroxywarfarin + D-glucuronate + 2 H+  (periplasm)

283. R-8-Hydroxywarfarin Glucuronate beta-glucuronidase (R_8OH_WARF_GLC_GLCAASE)
   R-8-Hydroxywarfarin Glucuronate + H2O => R-8-Hydroxywarfarin + D-glucuronate + 2 H+  (cytosol)
   Genes: 556258.5.584_56.peg

284. R-8-Hydroxywarfarin Glucuronate beta-glucuronidase  extracellular, periplasmatic (R_8OH_WARF_GLC_GLCAASEepp)
   R-8-Hydroxywarfarin Glucuronate + H2O => R-8-Hydroxywarfarin + D-glucuronate + 2 H+  (periplasm)

285. SCH 488128 beta-glucuronidase (SCH_488128_GLCAASE)
   H2O + SCH 488128 => Ezetimibe + D-glucuronate  (cytosol)
   Genes: 556258.5.584_56.peg

286. SCH 488128 beta-glucuronidase  extracellular, periplasmatic (SCH_488128_GLCAASEepp)
   H2O + SCH 488128 => Ezetimibe + D-glucuronate  (periplasm)

287. SCH 57871 Glucuronide beta-glucuronidase (SCH_57871_GLC_GLCAASE)
   H2O + SCH 57871 Glucuronide => D-glucuronate + SCH 57871  (cytosol)
   Genes: 556258.5.584_56.peg

288. SCH 57871 Glucuronide beta-glucuronidase  extracellular, periplasmatic (SCH_57871_GLC_GLCAASEepp)
   H2O + SCH 57871 Glucuronide => D-glucuronate + SCH 57871  (periplasm)

289. Nw 1689 Acyl Glucuronide beta-glucuronidase (SFND_1689_GLC_GLCAASE)
   H2O + Nw 1689 Acyl Glucuronide => D-glucuronate + H+ + Nw 1689 (N-Dealkylated Safinamide)  (cytosol)
   Genes: 556258.5.584_56.peg

290. Nw 1689 Acyl Glucuronide beta-glucuronidase  extracellular, periplasmatic (SFND_1689_GLC_GLCAASEepp)
   H2O + Nw 1689 Acyl Glucuronide => D-glucuronate + H+ + Nw 1689 (N-Dealkylated Safinamide)  (periplasm)

291. Sulfathiazole Glucuronide beta-glucuronidase (SFTZ_GLC_GLCAASE)
   H2O + Sulfathiazole Glucuronide => D-glucuronate + Sulfathiazole  (cytosol)
   Genes: 556258.5.584_56.peg

292. Sulfathiazole Glucuronide beta-glucuronidase  extracellular, periplasmatic (SFTZ_GLC_GLCAASEepp)
   H2O + Sulfathiazole Glucuronide => D-glucuronate + Sulfathiazole  (periplasm)

293. simvastatin-acyl-glucuronide beta-glucuronidase (SIMVGLUC_GLCAASE)
   H2O + simvastatin-acyl-glucuronide => D-glucuronate + H+ + simvastatin dihydroxy acid form  (cytosol)
   Genes: 556258.5.584_56.peg

294. simvastatin-acyl-glucuronide beta-glucuronidase  extracellular, periplasmatic (SIMVGLUC_GLCAASEepp)
   H2O + simvastatin-acyl-glucuronide => D-glucuronate + H+ + simvastatin dihydroxy acid form  (periplasm)

295. 2-Sulfamoylacetylphenol Glucuronide beta-glucuronidase (SMAP_GLC_GLCAASE)
   H2O + 2-Sulfamoylacetylphenol Glucuronide => D-glucuronate + H+ + 2-Sulfamoylacetylphenol  (cytosol)
   Genes: 556258.5.584_56.peg

296. 2-Sulfamoylacetylphenol Glucuronide beta-glucuronidase  extracellular, periplasmatic (SMAP_GLC_GLCAASEepp)
   H2O + 2-Sulfamoylacetylphenol Glucuronide => D-glucuronate + H+ + 2-Sulfamoylacetylphenol  (periplasm)

297. SN38 glucuronide beta-glucuronidase (SN38G_GLCAASE)
   H2O + SN38 glucuronide => D-glucuronate + H+ + SN-38  (cytosol)
   Genes: 556258.5.584_56.peg

298. SN38 glucuronide beta-glucuronidase  extracellular, periplasmatic (SN38G_GLCAASEepp)
   H2O + SN38 glucuronide => D-glucuronate + H+ + SN-38  (periplasm)

299. Sulfinpyrazone Glucuronide beta-glucuronidase (SPZ_GLC_GLCAASE)
   H2O + Sulfinpyrazone Glucuronide => D-glucuronate + Sulfinpyrazone  (cytosol)
   Genes: 556258.5.584_56.peg

300. Sulfinpyrazone Glucuronide beta-glucuronidase  extracellular, periplasmatic (SPZ_GLC_GLCAASEepp)
   H2O + Sulfinpyrazone Glucuronide => D-glucuronate + Sulfinpyrazone  (periplasm)

301. Sulfinpyrazone Sulfone Glucuronide beta-glucuronidase (SPZ_SFN_GLC_GLCAASE)
   H2O + Sulfinpyrazone Sulfone Glucuronide => D-glucuronate + Sulfinpyrazone Sulfone  (cytosol)
   Genes: 556258.5.584_56.peg

302. Sulfinpyrazone Sulfone Glucuronide beta-glucuronidase  extracellular, periplasmatic (SPZ_SFN_GLC_GLCAASEepp)
   H2O + Sulfinpyrazone Sulfone Glucuronide => D-glucuronate + Sulfinpyrazone Sulfone  (periplasm)

303. Sitagliptin M3 (Ether Glucuronide Conjugate Of A Hydroxylated Derivative) beta-glucuronidase (STG_M3_GLCAASE)
   H2O + Sitagliptin M3 (Ether Glucuronide Conjugate Of A Hydroxylated Derivative) => D-glucuronate + Sitagliptin  (cytosol)
   Genes: 556258.5.584_56.peg

304. Sitagliptin M3 (Ether Glucuronide Conjugate Of A Hydroxylated Derivative) beta-glucuronidase  extracellular, periplasmatic (STG_M3_GLCAASEepp)
   H2O + Sitagliptin M3 (Ether Glucuronide Conjugate Of A Hydroxylated Derivative) => D-glucuronate + Sitagliptin  (periplasm)

305. Sitagliptin M4 (N-Carbomyl Glucuronide Conjugate) beta-glucuronidase (STG_M4_GLCAASE)
   H2O + H+ + Sitagliptin M4 (N-Carbomyl Glucuronide Conjugate) => CO2 + D-glucuronate + Sitagliptin  (cytosol)
   Genes: 556258.5.584_56.peg

306. Sitagliptin M4 (N-Carbomyl Glucuronide Conjugate) beta-glucuronidase  extracellular, periplasmatic (STG_M4_GLCAASEepp)
   H2O + H+ + Sitagliptin M4 (N-Carbomyl Glucuronide Conjugate) => CO2 + D-glucuronate + Sitagliptin  (periplasm)

307. S-4-Hydroxywarfarin Glucuronate beta-glucuronidase (S_4OH_WARF_GLC_GLCAASE)
   S-4-Hydroxywarfarin Glucuronate + H2O => S-4-Hydroxywarfarin + D-glucuronate + 2 H+  (cytosol)
   Genes: 556258.5.584_56.peg

308. S-4-Hydroxywarfarin Glucuronate beta-glucuronidase  extracellular, periplasmatic (S_4OH_WARF_GLC_GLCAASEepp)
   S-4-Hydroxywarfarin Glucuronate + H2O => S-4-Hydroxywarfarin + D-glucuronate + 2 H+  (periplasm)

309. S-6-Hydroxywarfarin Glucuronate beta-glucuronidase (S_6OH_WARF_GLC_GLCAASE)
   S-6-Hydroxywarfarin Glucuronate + H2O => S-6-Hydroxywarfarin + D-glucuronate + 2 H+  (cytosol)
   Genes: 556258.5.584_56.peg

310. S-6-Hydroxywarfarin Glucuronate beta-glucuronidase  extracellular, periplasmatic (S_6OH_WARF_GLC_GLCAASEepp)
   S-6-Hydroxywarfarin Glucuronate + H2O => S-6-Hydroxywarfarin + D-glucuronate + 2 H+  (periplasm)

311. N-(2-Methyl-3-Chlorophenyl)-Anthranilic Acid beta-glucuronidase (TAT_GLCAASE)
   H2O + N-(2-Methyl-3-Chlorophenyl)-Anthranilic Acid => D-glucuronate + H+ + Tolfenamic Acid  (cytosol)
   Genes: 556258.5.584_56.peg

312. N-(2-Methyl-3-Chlorophenyl)-Anthranilic Acid beta-glucuronidase  extracellular, periplasmatic (TAT_GLCAASEepp)
   H2O + N-(2-Methyl-3-Chlorophenyl)-Anthranilic Acid => D-glucuronate + H+ + Tolfenamic Acid  (periplasm)

313. Troglitazone Glucuronide beta-glucuronidase (TGZ_GLC_GLCAASE)
   H2O + Troglitazone Glucuronide => D-glucuronate + Troglitazone  (cytosol)
   Genes: 556258.5.584_56.peg

314. Troglitazone Glucuronide beta-glucuronidase  extracellular, periplasmatic (TGZ_GLC_GLCAASEepp)
   H2O + Troglitazone Glucuronide => D-glucuronate + Troglitazone  (periplasm)

315. N-(2-Hydroxymethyl-3-Chlorophenyl)-Anthranilic Acid beta-glucuronidase (TLF_A_M1_GLCAASE)
   H2O + N-(2-Hydroxymethyl-3-Chlorophenyl)-Anthranilic Acid => D-glucuronate + H+ + Tolfenamic Acid 2  (cytosol)
   Genes: 556258.5.584_56.peg

316. N-(2-Hydroxymethyl-3-Chlorophenyl)-Anthranilic Acid beta-glucuronidase  extracellular, periplasmatic (TLF_A_M1_GLCAASEepp)
   H2O + N-(2-Hydroxymethyl-3-Chlorophenyl)-Anthranilic Acid => D-glucuronate + H+ + Tolfenamic Acid 2  (periplasm)

317. N-(2-Hydroxymethyl-3-Chloro-4-Hydroxyphenyl)-Anthranilic Acid beta-glucuronidase (TLF_A_M2_GLCAASE)
   H2O + N-(2-Hydroxymethyl-3-Chloro-4-Hydroxyphenyl)-Anthranilic Acid => D-glucuronate + H+ + Tolfenamic Acid 2A  (cytosol)
   Genes: 556258.5.584_56.peg

318. N-(2-Hydroxymethyl-3-Chloro-4-Hydroxyphenyl)-Anthranilic Acid beta-glucuronidase  extracellular, periplasmatic (TLF_A_M2_GLCAASEepp)
   H2O + N-(2-Hydroxymethyl-3-Chloro-4-Hydroxyphenyl)-Anthranilic Acid => D-glucuronate + H+ + Tolfenamic Acid 2A  (periplasm)

319. N-(2-Formyl-3-Chlorophenyl) Anthranilic Acid beta-glucuronidase (TLF_A_M3_GLCAASE)
   H2O + N-(2-Formyl-3-Chlorophenyl) Anthranilic Acid => D-glucuronate + H+ + Tolfenamic Acid 3  (cytosol)
   Genes: 556258.5.584_56.peg

320. N-(2-Formyl-3-Chlorophenyl) Anthranilic Acid beta-glucuronidase  extracellular, periplasmatic (TLF_A_M3_GLCAASEepp)
   H2O + N-(2-Formyl-3-Chlorophenyl) Anthranilic Acid => D-glucuronate + H+ + Tolfenamic Acid 3  (periplasm)

321. Tolfenamic Acid M4A beta-glucuronidase (TLF_A_M4A_GLCAASE)
   H2O + Tolfenamic Acid M4A => D-glucuronate + H+ + Tolfenamic Acid 1A  (cytosol)
   Genes: 556258.5.584_56.peg

322. Tolfenamic Acid M4A beta-glucuronidase  extracellular, periplasmatic (TLF_A_M4A_GLCAASEepp)
   H2O + Tolfenamic Acid M4A => D-glucuronate + H+ + Tolfenamic Acid 1A  (periplasm)

323. N-(2-Methyl-3- Chloro-4-Hydroxyphenyl)-Anthranilic Acid beta-glucuronidase (TLF_A_M4_GLCAASE)
   H2O + N-(2-Methyl-3- Chloro-4-Hydroxyphenyl)-Anthranilic Acid => D-glucuronate + H+ + Tolfenamic Acid 1A  (cytosol)
   Genes: 556258.5.584_56.peg

324. N-(2-Methyl-3- Chloro-4-Hydroxyphenyl)-Anthranilic Acid beta-glucuronidase  extracellular, periplasmatic (TLF_A_M4_GLCAASEepp)
   H2O + N-(2-Methyl-3- Chloro-4-Hydroxyphenyl)-Anthranilic Acid => D-glucuronate + H+ + Tolfenamic Acid 1A  (periplasm)

325. Tolfenamic Acid M5A beta-glucuronidase (TLF_A_M5A_GLCAASE)
   H2O + Tolfenamic Acid M5A => D-glucuronate + Tolfenamic Acid 1B  (cytosol)
   Genes: 556258.5.584_56.peg

326. Tolfenamic Acid M5A beta-glucuronidase  extracellular, periplasmatic (TLF_A_M5A_GLCAASEepp)
   H2O + Tolfenamic Acid M5A => D-glucuronate + Tolfenamic Acid 1B  (periplasm)

327. Tolfenamic Acid M5B beta-glucuronidase (TLF_A_M5B_GLCAASE)
   H2O + Tolfenamic Acid M5B => D-glucuronate + N-(2-Methyl-3-Chloro-5-Hydroxyphenyl)-Anthranilic Acid  (cytosol)
   Genes: 556258.5.584_56.peg

328. N-(2-Methyl-3-Chloro-5-Hydroxyphenyl)-Anthranilic Acid beta-glucuronidase (TLF_A_M5_GLCAASE)
   H2O + N-(2-Methyl-3-Chloro-5-Hydroxyphenyl)-Anthranilic Acid => D-glucuronate + H+ + Tolfenamic Acid 1B  (cytosol)
   Genes: 556258.5.584_56.peg

329. Tolfenamic Acid M5B beta-glucuronidase  extracellular, periplasmatic (TLF_A_M5B_GLCAASEepp)
   H2O + Tolfenamic Acid M5B => D-glucuronate + N-(2-Methyl-3-Chloro-5-Hydroxyphenyl)-Anthranilic Acid  (periplasm)

330. N-(2-Methyl-3-Chloro-5-Hydroxyphenyl)-Anthranilic Acid beta-glucuronidase  extracellular, periplasmatic (TLF_A_M5_GLCAASEepp)
   H2O + N-(2-Methyl-3-Chloro-5-Hydroxyphenyl)-Anthranilic Acid => D-glucuronate + H+ + Tolfenamic Acid 1B  (periplasm)

331. N-(2-Carboxy-3-Chlorophenyl)-Anthranilic Acid beta-glucuronidase (TLF_A_M6_GLCAASE)
   H2O + N-(2-Carboxy-3-Chlorophenyl)-Anthranilic Acid => D-glucuronate + H+ + Tolfenamic Acid 4  (cytosol)
   Genes: 556258.5.584_56.peg

332. N-(2-Carboxy-3-Chlorophenyl)-Anthranilic Acid beta-glucuronidase  extracellular, periplasmatic (TLF_A_M6_GLCAASEepp)
   H2O + N-(2-Carboxy-3-Chlorophenyl)-Anthranilic Acid => D-glucuronate + H+ + Tolfenamic Acid 4  (periplasm)

333. N-(2-Methyl-3-Chloro-4-Metoxyphenyl)-Anthranilic Acid beta-glucuronidase (TLF_A_M9_GLCAASE)
   H2O + N-(2-Methyl-3-Chloro-4-Metoxyphenyl)-Anthranilic Acid => D-glucuronate + H+ + Tolfenamic Acid 1X  (cytosol)
   Genes: 556258.5.584_56.peg

334. N-(2-Methyl-3-Chloro-4-Metoxyphenyl)-Anthranilic Acid beta-glucuronidase  extracellular, periplasmatic (TLF_A_M9_GLCAASEepp)
   H2O + N-(2-Methyl-3-Chloro-4-Metoxyphenyl)-Anthranilic Acid => D-glucuronate + H+ + Tolfenamic Acid 1X  (periplasm)

335. Telmisartan Glucuronide beta-glucuronidase (TLMS_GLC_GLCAASE)
   H2O + Telmisartan Glucuronide => D-glucuronate + H+ + Telmisartan  (cytosol)
   Genes: 556258.5.584_56.peg

336. Telmisartan Glucuronide beta-glucuronidase  extracellular, periplasmatic (TLMS_GLC_GLCAASEepp)
   H2O + Telmisartan Glucuronide => D-glucuronate + H+ + Telmisartan  (periplasm)

337. Tolcapone N-Acetyl Amino Glucuronide beta-glucuronidase (TOLCP_AC_GLC_GLCAASE)
   H2O + Tolcapone N-Acetyl Amino Glucuronide => D-glucuronate + Tolcapone N-Acetyl Amino Metabolite  (cytosol)
   Genes: 556258.5.584_56.peg

338. Tolcapone N-Acetyl Amino Glucuronide beta-glucuronidase  extracellular, periplasmatic (TOLCP_AC_GLC_GLCAASEepp)
   H2O + Tolcapone N-Acetyl Amino Glucuronide => D-glucuronate + Tolcapone N-Acetyl Amino Metabolite  (periplasm)

339. Tolcapone Amine Glucuronide beta-glucuronidase (TOLCP_AM_GLC_GLCAASE)
   H2O + Tolcapone Amine Glucuronide => D-glucuronate + Tolcapone Amine Derivative  (cytosol)
   Genes: 556258.5.584_56.peg

340. Tolcapone Amine Glucuronide beta-glucuronidase  extracellular, periplasmatic (TOLCP_AM_GLC_GLCAASEepp)
   H2O + Tolcapone Amine Glucuronide => D-glucuronate + Tolcapone Amine Derivative  (periplasm)

341. Tolcapone 3-Beta-D-Glucuronide beta-glucuronidase (TOLCP_GLC_GLCAASE)
   H2O + Tolcapone 3-Beta-D-Glucuronide => D-glucuronate + Tolcapone  (cytosol)
   Genes: 556258.5.584_56.peg

342. Tolcapone 3-Beta-D-Glucuronide beta-glucuronidase  extracellular, periplasmatic (TOLCP_GLC_GLCAASEepp)
   H2O + Tolcapone 3-Beta-D-Glucuronide => D-glucuronate + Tolcapone  (periplasm)

343. Tempol 1-O-Glucuronide And 4-O-Glucoside beta-glucuronidase (TPNO_1GLC_4G_GLCAASE)
   H2O + Tempol 1-O-Glucuronide And 4-O-Glucoside => D-glucuronate + H+ + Tempol 4-O-Glucoside  (cytosol)
   Genes: 556258.5.584_56.peg

344. Tempol 1-O-Glucuronide And 4-O-Glucoside beta-glucuronidase  extracellular, periplasmatic (TPNO_1GLC_4G_GLCAASEepp)
   H2O + Tempol 1-O-Glucuronide And 4-O-Glucoside => D-glucuronate + H+ + Tempol 4-O-Glucoside  (periplasm)

345. Tempol 4-O-Glucuronide beta-glucuronidase (TPNO_4GLC_GLCAASE)
   H2O + Tempol 4-O-Glucuronide => D-glucuronate + H+ + Tempol Hydroxylamine  (cytosol)
   Genes: 556258.5.584_56.peg

346. Tempol 4-O-Glucuronide beta-glucuronidase  extracellular, periplasmatic (TPNO_4GLC_GLCAASEepp)
   H2O + Tempol 4-O-Glucuronide => D-glucuronate + H+ + Tempol Hydroxylamine  (periplasm)

347. thiomethyl-sulphoxide-acetaminophen-glucuronide beta-glucuronidase (TSACMGLUC_GLCAASE)
   H2O + thiomethyl-sulphoxide-acetaminophen-glucuronide => D-glucuronate + thiomethyl-sulphoxide-conjugate-acetaminophen  (cytosol)
   Genes: 556258.5.584_56.peg

348. thiomethyl-sulphoxide-acetaminophen-glucuronide beta-glucuronidase  extracellular, periplasmatic (TSACMGLUC_GLCAASEepp)
   H2O + thiomethyl-sulphoxide-acetaminophen-glucuronide => D-glucuronate + thiomethyl-sulphoxide-conjugate-acetaminophen  (periplasm)

349. Eltrombopag M3 (Glucuronide Conjugate) beta-glucuronidase (ELTR_M3_GLCAASE)
   2 S-Adenosyl-L-homocysteine + Eltrombopag M3 (Glucuronide Conjugate) + 4 H+ + 2 NADH => 2 S-Adenosyl-L-methionine + D-glucuronate + 2 NAD+ + Sb-611855 (Intermediate Of M3)  (cytosol)
   Genes: 556258.5.584_56.peg

350. glucuronide-conjugate of 3-methoxy-acetaminophen beta-glucuronidase (GLC3MEACP_GLCAASE)
   S-Adenosyl-L-methionine + glucuronide-conjugate of 3-methoxy-acetaminophen + H2O => 3-methoxy-acetaminophen + S-Adenosyl-L-homocysteine + D-glucuronate + H+  (cytosol)
   Genes: 556258.5.584_56.peg

351. Eltrombopag M3 (Glucuronide Conjugate) beta-glucuronidase  extracellular, periplasmatic (ELTR_M3_GLCAASEepp)
   2 S-Adenosyl-L-homocysteine [cytosol] + Eltrombopag M3 (Glucuronide Conjugate) [periplasm] + 4 H+ [cytosol] + 2 NADH [cytosol] => 2 S-Adenosyl-L-methionine [cytosol] + D-glucuronate [periplasm] + 2 NAD+ [cytosol] + Sb-611855 (Intermediate Of M3) [periplasm]

352. glucuronide-conjugate of 3-methoxy-acetaminophen beta-glucuronidase  extracellular, periplasmatic (GLC3MEACP_GLCAASEepp)
   S-Adenosyl-L-methionine [cytosol] + glucuronide-conjugate of 3-methoxy-acetaminophen [periplasm] + H2O [periplasm] => 3-methoxy-acetaminophen [periplasm] + S-Adenosyl-L-homocysteine [cytosol] + D-glucuronate [periplasm] + H+ [periplasm]